A KEGG organism pathway
Organism: Corynebacterium pseudotuberculosis C231 (Prokaryotes > Bacteria > Actinomycetota > Corynebacterium)
Genes are placed on KEGG's reference pathway by orthology. The organism may not use every step.

Reaction sequence 1:
Step 1: ADP => dADP. dADP + Thioredoxin disulfide + H2O <=> Thioredoxin + ADP (R02017, EC 1.17.4.1). Catalysed by ribonucleoside-diphosphate reductase alpha chain: nrdE (CPC231_08430); ribonucleoside-diphosphate reductase beta chain: nrdF (CPC231_08420), nrdF (CPC231_08740).
Step 2: dADP <=> dATP. ATP + dADP <=> ADP + dATP (R01137, EC 2.7.4.6). Catalysed by nucleoside-diphosphate kinase: CPC231_08005.
Step 3: New starting compound: GDP => dGDP. dGDP + Thioredoxin disulfide + H2O <=> GDP + Thioredoxin (R02019, EC 1.17.4.1). Catalysed by ribonucleoside-diphosphate reductase alpha chain: nrdE; ribonucleoside-diphosphate reductase beta chain: nrdF.
Step 4: dGDP <=> dGTP. ATP + dGDP <=> ADP + dGTP (R01857, EC 2.7.4.6). Catalysed by nucleoside-diphosphate kinase: CPC231_08005.
Step 5: New starting compound: CDP => dCDP. dCDP + Thioredoxin disulfide + H2O <=> Thioredoxin + CDP (R02024, EC 1.17.4.1). Catalysed by ribonucleoside-diphosphate reductase alpha chain: nrdE; ribonucleoside-diphosphate reductase beta chain: nrdF.
Step 6: dCDP <=> dCTP. ATP + dCDP <=> ADP + dCTP (R02326, EC 2.7.4.6). Catalysed by nucleoside-diphosphate kinase: CPC231_08005.
Step 7: New starting compound: UDP <=> dUDP. dUDP + Thioredoxin disulfide + H2O <=> Thioredoxin + UDP (R02018, EC 1.17.4.1). Catalysed by ribonucleoside-diphosphate reductase alpha chain: nrdE; ribonucleoside-diphosphate reductase beta chain: nrdF.
Step 8: dUDP <=> dUTP. ATP + dUDP <=> ADP + dUTP (R02331, EC 2.7.4.6). Catalysed by nucleoside-diphosphate kinase: CPC231_08005.

Reaction sequence 2:
Step 1: UDP <=> dUDP. Reaction R02018 (nrdE, nrdF), as in step 7 of reaction sequence 1.
Step 2: dUDP <=> dUTP. Reaction R02331 (CPC231_08005), as in step 8 of reaction sequence 1.
Step 3: dUTP => dUMP. dUTP + H2O <=> dUMP + Diphosphate (R02100, EC 3.6.1.23). Catalysed by dUTP diphosphatase: CPC231_06085.
Step 4: dUMP => dTMP. dUMP + 5,10-Methylenetetrahydrofolate <=> Dihydrofolate + dTMP (R02101, EC 2.1.1.45). Catalysed by thymidylate synthase: CPC231_03185. Alternatively: 5,10-Methylenetetrahydrofolate + dUMP + NADPH + H+ <=> Tetrahydrofolate + dTMP + NADP+ (R06613, EC 2.1.1.148). Catalysed by thymidylate synthase (FAD): CPC231_06400.
Step 5: dTMP => dTDP. ATP + dTMP <=> ADP + dTDP (R02094, EC 2.7.4.9). Catalysed by dTMP kinase: CPC231_02590.
Step 6: dTDP <=> dTTP. ATP + dTDP <=> ADP + dTTP (R02093, EC 2.7.4.6). Catalysed by nucleoside-diphosphate kinase: CPC231_08005.

Reaction sequence 3:
Step 1: IMP => Xanthosine 5'-phosphate. IMP + NAD+ + H2O <=> Xanthosine 5'-phosphate + NADH + H+ (R01130, EC 1.1.1.205). Catalysed by IMP dehydrogenase: guaB (CPC231_02155), CPC231_02160.
Step 2: Xanthosine 5'-phosphate => GMP. ATP + Xanthosine 5'-phosphate + Ammonia <=> AMP + Diphosphate + GMP (R01230, EC 6.3.5.2). Catalysed by GMP synthase (glutamine-hydrolysing): guaA (CPC231_02170), CPC231_05450. Alternatively: ATP + Xanthosine 5'-phosphate + L-Glutamine + H2O <=> AMP + Diphosphate + GMP + L-Glutamate (R01231, EC 6.3.5.2). Catalysed by GMP synthase (glutamine-hydrolysing): guaA, CPC231_05450.
Step 3: GMP <=> GDP. ATP + GMP <=> ADP + GDP (R00332, EC 2.7.4.8). Catalysed by guanylate kinase: CPC231_05680.
Step 4: GDP <=> GTP. ATP + GDP <=> ADP + GTP (R00330, EC 2.7.4.6). Catalysed by nucleoside-diphosphate kinase: CPC231_08005.

Reaction sequence 4:
Step 1: IMP => N6-(1,2-Dicarboxyethyl)-AMP. GTP + IMP + L-Aspartate <=> GDP + Orthophosphate + N6-(1,2-Dicarboxyethyl)-AMP (R01135, EC 6.3.4.4). Catalysed by adenylosuccinate synthase: CPC231_09355.
Step 2: N6-(1,2-Dicarboxyethyl)-AMP => AMP. N6-(1,2-Dicarboxyethyl)-AMP <=> Fumarate + AMP (R01083, EC 4.3.2.2). Catalysed by adenylosuccinate lyase: CPC231_08785.
Step 3: AMP <=> ADP. ATP + AMP <=> 2 ADP (R00127, EC 2.7.4.3). Catalysed by adenylate kinase: CPC231_01960.
Step 4: ADP <=> ATP. ATP + NDP <=> ADP + Nucleoside triphosphate (R00331, EC 2.7.4.6). Catalysed by nucleoside-diphosphate kinase: CPC231_08005.

Reaction sequence 5 (genes listed for only part of it):
Step 1: AMP => IMP. Reaction R00181. No gene is listed for this step.
Step 2: IMP => Inosine. IMP + H2O <=> Inosine + Orthophosphate (R01126, EC 3.1.3.5). Catalysed by 5'-nucleotidase: CPC231_07565.
Step 3: From the substrate of step 1: AMP => Adenosine. AMP + H2O <=> Adenosine + Orthophosphate (R00183, EC 3.1.3.5). Catalysed by 5'-nucleotidase: CPC231_07565.
Step 4: Adenosine => Inosine. Adenosine + H2O <=> Inosine + Ammonia (R01560, EC 3.5.4.4). Catalysed by adenosine deaminase: CPC231_02360; purine-nucleoside/S-methyl-5'-thioadenosine phosphorylase / adenosine deaminase: pgeF (CPC231_07010).
Step 5: Inosine <=> Hypoxanthine. Inosine + Orthophosphate <=> Hypoxanthine + alpha-D-Ribose 1-phosphate (R01863, EC 2.4.2.1). Catalysed by purine-nucleoside phosphorylase: deoD (CPC231_00835); purine-nucleoside/S-methyl-5'-thioadenosine phosphorylase / adenosine deaminase: pgeF.
Step 6: Hypoxanthine => Xanthine. Reaction R01768 or R01769. No gene is listed for this step.
Step 7: Xanthine => Urate. Reaction R02103 or R02107. No gene is listed for this step.

Reaction sequence 6 (genes listed for only part of it):
Step 1: UMP <=> UDP. ATP + UMP <=> ADP + UDP (R00158, EC 2.7.4.22). Catalysed by uridylate kinase: CPC231_06610.
Step 2: UDP <=> UTP. ATP + UDP <=> ADP + UTP (R00156, EC 2.7.4.6). Catalysed by nucleoside-diphosphate kinase: CPC231_08005.
Step 3: UTP => CTP. Reaction R00571 or R00573. No gene is listed for this step.
Step 4: CTP <=> CDP. ATP + CDP <=> ADP + CTP (R00570, EC 2.7.4.6). Catalysed by nucleoside-diphosphate kinase: CPC231_08005.

Reaction sequence 7 (genes listed for only part of it):
Step 1: GMP => Guanosine. GMP + H2O <=> Guanosine + Orthophosphate (R01227, EC 3.1.3.5). Catalysed by 5'-nucleotidase: CPC231_07565.
Step 2: Guanosine <=> Guanine. Guanosine + Orthophosphate <=> Guanine + alpha-D-Ribose 1-phosphate (R02147, EC 2.4.2.1). Catalysed by purine-nucleoside phosphorylase: deoD; purine-nucleoside/S-methyl-5'-thioadenosine phosphorylase / adenosine deaminase: pgeF.
Step 3: Guanine => Xanthine. Reaction R01676. No gene is listed for this step.
Step 4: Xanthine => Urate. Reaction R02103 or R02107. No gene is listed for this step.

Further reactions:
  AMP => Adenine. AMP + H2O <=> Adenine + D-Ribose 5-phosphate (R00182, EC 3.2.2.4). Catalysed by AMP nucleosidase: amn (CPC231_00325).
  Adenine <=> AMP. AMP + Diphosphate <=> Adenine + 5-Phospho-alpha-D-ribose 1-diphosphate (R00190, EC 2.4.2.7). Catalysed by adenine phosphoribosyltransferase: CPC231_05895.
  Hypoxanthine => IMP. IMP + Diphosphate <=> Hypoxanthine + 5-Phospho-alpha-D-ribose 1-diphosphate (R01132, EC 2.4.2.8). Catalysed by hypoxanthine phosphoribosyltransferase: hpt (CPC231_09080).
  GMP => IMP. IMP + Ammonia + NADP+ <=> GMP + NADPH + H+ (R01134, EC 1.7.1.7). Catalysed by GMP reductase: CPC231_07420.
  dGTP => Deoxyguanosine. dGTP + H2O <=> Deoxyguanosine + Triphosphate (R01856, EC 3.1.5.1). Catalysed by dGTPase: CPC231_07625.
  dGMP => Deoxyguanosine. dGMP + H2O <=> Deoxyguanosine + Orthophosphate (R01968, EC 3.1.3.5). Catalysed by 5'-nucleotidase: CPC231_07565.
  Deoxyguanosine <=> Guanine. Deoxyguanosine + Orthophosphate <=> Guanine + 2-Deoxy-D-ribose 1-phosphate (R01969, EC 2.4.2.1). Catalysed by purine-nucleoside phosphorylase: deoD.
  Guanine => GMP. GMP + Diphosphate <=> Guanine + 5-Phospho-alpha-D-ribose 1-diphosphate (R01229, EC 2.4.2.8). Catalysed by hypoxanthine phosphoribosyltransferase: hpt.
  dGMP <=> dGDP. ATP + dGMP <=> ADP + dGDP (R02090, EC 2.7.4.8). Catalysed by guanylate kinase: CPC231_05680.
  Uracil => UMP. UMP + Diphosphate <=> Uracil + 5-Phospho-alpha-D-ribose 1-diphosphate (R00966, EC 2.4.2.9). Catalysed by uracil phosphoribosyltransferase: CPC231_02380; pyrimidine operon attenuation protein / uracil phosphoribosyltransferase: pyrR (CPC231_05720).
  UMP => Uridine. UMP + H2O <=> Uridine + Orthophosphate (R00963, EC 3.1.3.5). Catalysed by 5'-nucleotidase: CPC231_07565.
  Uridine => Uracil. Uridine + H2O <=> Uracil + D-Ribose (R01080, EC 3.2.2.3). Catalysed by inosine/uridine nucleosidase: CPC231_08985.
  CMP => Cytidine. CMP + H2O <=> Cytidine + Orthophosphate (R00511, EC 3.1.3.5). Catalysed by 5'-nucleotidase: CPC231_07565.
  CMP <=> CDP. ATP + CMP <=> ADP + CDP (R00512, EC 2.7.4.25). Catalysed by CMP/dCMP kinase: CPC231_04930.
  Cytidine => Uridine. Cytidine + H2O <=> Uridine + Ammonia (R01878, EC 3.5.4.5). Catalysed by cytidine deaminase: CPC231_10045.
  dUMP => dUDP. ATP + dUMP <=> ADP + dUDP (R02098, EC 2.7.4.9). Catalysed by dTMP kinase: CPC231_02590.
  dUMP => Deoxyuridine. dUMP + H2O <=> Deoxyuridine + Orthophosphate (R02102, EC 3.1.3.5). Catalysed by 5'-nucleotidase: CPC231_07565.
  dCMP => Deoxycytidine. dCMP + H2O <=> Deoxycytidine + Orthophosphate (R01664, EC 3.1.3.5). Catalysed by 5'-nucleotidase: CPC231_07565.
  dCMP <=> dCDP. ATP + dCMP <=> ADP + dCDP (R01665, EC 2.7.4.25). Catalysed by CMP/dCMP kinase: CPC231_04930.
  Deoxycytidine => Deoxyuridine. Deoxycytidine + H2O <=> Deoxyuridine + Ammonia (R02485, EC 3.5.4.5). Catalysed by cytidine deaminase: CPC231_10045.
  dCTP => dUTP. dCTP + H2O <=> dUTP + Ammonia (R02325, EC 3.5.4.13). Catalysed by dCTP deaminase: CPC231_09750.
  dTMP => Thymidine. dTMP + H2O <=> Thymidine + Orthophosphate (R01569, EC 3.1.3.5). Catalysed by 5'-nucleotidase: CPC231_07565.
  Thymidine <=> Thymine. Thymidine + Orthophosphate <=> Thymine + 2-Deoxy-D-ribose 1-phosphate (R01570, EC 2.4.2.4). Catalysed by thymidine phosphorylase: CPC231_10050.
  dTTP => dTMP. dTTP + H2O <=> dTMP + Diphosphate (R11323, EC 3.6.1.-). Catalysed by nucleoside triphosphate pyrophosphatase: CPC231_02445.
  Inosine => Hypoxanthine. Inosine + H2O <=> Hypoxanthine + D-Ribose (R01770, EC 3.2.2.2). Catalysed by inosine/uridine nucleosidase: CPC231_08985.
  Adenosine <=> Adenine. Adenosine + Orthophosphate <=> Adenine + alpha-D-Ribose 1-phosphate (R01561, EC 2.4.2.1). Catalysed by purine-nucleoside phosphorylase: deoD; purine-nucleoside/S-methyl-5'-thioadenosine phosphorylase / adenosine deaminase: pgeF.
  Xanthine => Xanthosine 5'-phosphate. Xanthosine 5'-phosphate + Diphosphate <=> Xanthine + 5-Phospho-alpha-D-ribose 1-diphosphate (R02142, EC 2.4.2.8). Catalysed by hypoxanthine phosphoribosyltransferase: hpt.
  Xanthosine 5'-phosphate => Xanthosine. Xanthosine 5'-phosphate + H2O <=> Xanthosine + Orthophosphate (R02719, EC 3.1.3.5). Catalysed by 5'-nucleotidase: CPC231_07565.
  Xanthosine <=> Xanthine. Xanthosine + Orthophosphate <=> Xanthine + alpha-D-Ribose 1-phosphate (R02297, EC 2.4.2.1). Catalysed by purine-nucleoside phosphorylase: deoD.
  ATP => dATP. ATP + Formate <=> dATP + CO2 + H2O (R11634, EC 1.1.98.6). Catalysed by ribonucleoside-triphosphate reductase (formate): CPC231_01710.
  GTP => dGTP. GTP + Formate <=> dGTP + CO2 + H2O (R11633, EC 1.1.98.6). Catalysed by ribonucleoside-triphosphate reductase (formate): CPC231_01710.
  UTP => UMP. UTP + H2O <=> UMP + Diphosphate (R00662, EC 3.6.1.-). Catalysed by nucleoside triphosphate pyrophosphatase: CPC231_02445.
  UTP => dUTP. UTP + Formate <=> dUTP + CO2 + H2O (R11635, EC 1.1.98.6). Catalysed by ribonucleoside-triphosphate reductase (formate): CPC231_01710.
  CTP => CMP. CTP + H2O <=> CMP + Diphosphate (R00515, EC 3.6.1.-). Catalysed by nucleoside triphosphate pyrophosphatase: CPC231_02445.
  CTP => dCTP. CTP + Formate <=> dCTP + CO2 + H2O (R11636, EC 1.1.98.6). Catalysed by ribonucleoside-triphosphate reductase (formate): CPC231_01710.
  XTP => Xanthosine 5'-phosphate. XTP + H2O <=> Xanthosine 5'-phosphate + Diphosphate (R02720, EC 3.6.1.66). Catalysed by XTP/dITP diphosphohydrolase: rdgB (CPC231_08340).
  dIDP <=> dITP. ATP + dIDP <=> ADP + dITP (R03530, EC 2.7.4.6). Catalysed by nucleoside-diphosphate kinase: CPC231_08005.
  dITP => 2'-Deoxyinosine 5'-phosphate. dITP + H2O <=> 2'-Deoxyinosine 5'-phosphate + Diphosphate (R03531, EC 3.6.1.66). Catalysed by XTP/dITP diphosphohydrolase: rdgB.
  2'-Deoxyinosine 5'-phosphate => Deoxyinosine. 2'-Deoxyinosine 5'-phosphate + H2O <=> Deoxyinosine + Orthophosphate (R12958, EC 3.1.3.5). Catalysed by 5'-nucleotidase: CPC231_07565.
  Deoxyinosine <=> Hypoxanthine. Deoxyinosine + Orthophosphate <=> Hypoxanthine + 2-Deoxy-D-ribose 1-phosphate (R02748, EC 2.4.2.1). Catalysed by purine-nucleoside phosphorylase: deoD.
  IDP <=> ITP. ATP + IDP <=> ADP + ITP (R00722, EC 2.7.4.6). Catalysed by nucleoside-diphosphate kinase: CPC231_08005.
  dAMP <=> dADP. ATP + dAMP <=> ADP + dADP (R01547, EC 2.7.4.3). Catalysed by adenylate kinase: CPC231_01960.
  dAMP => Deoxyadenosine. dAMP + H2O <=> Deoxyadenosine + Orthophosphate (R02088, EC 3.1.3.5). Catalysed by 5'-nucleotidase: CPC231_07565.
  Deoxyadenosine => Deoxyinosine. Deoxyadenosine + H2O <=> Deoxyinosine + Ammonia (R02556, EC 3.5.4.4). Catalysed by adenosine deaminase: CPC231_02360.
  Deoxyadenosine <=> Adenine. Deoxyadenosine + Orthophosphate <=> Adenine + 2-Deoxy-D-ribose 1-phosphate (R02557, EC 2.4.2.1). Catalysed by purine-nucleoside phosphorylase: deoD.

Name of this pathway: Nucleotide metabolism - Corynebacterium pseudotuberculosis C231
KEGG pathway cpq01232
Class: Pathway map

Modules complete in this genome:
  Adenine ribonucleotide biosynthesis, IMP => ADP,ATP (M00049)
  Guanine ribonucleotide biosynthesis, IMP => GDP,GTP (M00050)
  Deoxyribonucleotide biosynthesis, ADP/GDP/CDP/UDP => dATP/dGTP/dCTP/dUTP (M00053)
  Pyrimidine deoxyribonucleotide biosynthesis, UDP => dTTP (M00938)
